Sink reactions in an organism or community that the file does not name
Subsystem of Model Exported from COBRA Toolbox (CarolinSchulte/bacteroid-metabolism), a genome-scale metabolic model of an organism or community that the file does not name. It holds 17 reactions.

Boundary reactions, extracellular_0, both ways: H2O; O2; Phosphate; CO2; L-Alanine; L-Aspartate; L-Methionine; L-Leucine; L-Malate; Sulfate; H+; L-Homoserine; N2; H2; Succinate.
Boundary reactions, extracellular_0, leaves the system: NH3.
Boundary reactions, cytosol_0, both ways: L-Inositol.